iCre1355_hetero (pramotec/GSMN_chlamy): Histidine metabolism
Organism: Chlamydomonas reinhardtii
26 reactions and 17 genes.

reaction | equation | compartment | EC | gene rule | PMID
AOOAh: 5-Amino-2-oxopentanoate:2-oxoglutarate aminotransferase, chloroplast | L-Histidinol phosphate + 2-Oxoglutarate <=> 3-(Imidazol-4-yl)-2-oxopropyl phosphate + L-Glutamate | chloroplast | 2.6.1.9 | Cre16.g672385.t1.1 | -
ADPART: 1-(5-phospho-D-ribosyl)-ATP:diphosphate phospho-alpha-D-ribosyl-transferase | 5-Phospho-alpha-D-ribose 1-diphosphate + ATP => 1-(5-Phosphoribosyl)-ATP + Diphosphate | cytosol | - | Cre09.g410650.t1.2 or Cre09.g410650.t2.1 or Cre09.g410650.t3.1 | -
PRADP: phosphoribosyl-ATP diphosphatase, cytosol | 1-(5-Phosphoribosyl)-ATP + H2O => 1-(5-Phosphoribosyl)-AMP + Diphosphate + H+ | cytosol | - | Cre13.g576650.t1.2 | -
PRACH: phosphoribosyl-AMP cyclohydrolase, cytosol | 1-(5-Phosphoribosyl)-AMP + H2O => 1-(5-Phosphoribosyl)-5-[(5-phosphoribosylamino)methylideneamino]imidazole-4-carboxamide | cytosol | - | Cre13.g576650.t1.2 | -
PRICI: 1-(5-phosphoribosyl)-5-[(5-phosphoribosylamino)methylideneamino]imidazole-4-carboxamide isomerase, cytosol | 1-(5-Phosphoribosyl)-5-[(5-phosphoribosylamino)methylideneamino]imidazole-4-carboxamide => 5-[(5-phospho-1-deoxyribulos-1-ylamino)methylideneamino]-1-(5-phosphoribosyl)imidazole-4-carboxamide | cytosol | - | Cre11.g481500.t1.2 or Cre12.g495300.t1.2 | -
IMGPS: imizadole glycerol phosphate synthase, cytosol | 5-[(5-phospho-1-deoxyribulos-1-ylamino)methylideneamino]-1-(5-phosphoribosyl)imidazole-4-carboxamide + L-Glutamine => D-erythro-1-(Imidazol-4-yl)glycerol 3-phosphate + 5-Amino-1-(5-Phospho-D-ribosyl)imidazole-4-carboxamide + L-Glutamate + H+ | cytosol | - | Cre11.g481500.t1.2 | -
IGPD: imidazoleglycerol-phosphate dehydratase, cytosol | D-erythro-1-(Imidazol-4-yl)glycerol 3-phosphate => 3-(Imidazol-4-yl)-2-oxopropyl phosphate + H2O | cytosol | - | Cre02.g103850.t1.2 | -
AOOA: 5-Amino-2-oxopentanoate:2-oxoglutarate aminotransferase, cytosol | L-Histidinol phosphate + 2-Oxoglutarate <=> 3-(Imidazol-4-yl)-2-oxopropyl phosphate + L-Glutamate | cytosol | - | Cre16.g672385.t1.1 | -
HP: histidinol-phosphatase, cytosol | L-Histidinol phosphate + H2O + H+ => L-Histidinol + Phosphate | cytosol | 3.1.3.15 | - | -
HDH: histidinol dehydrogenase, cytosol | L-Histidinol + 2 Nicotinamide adenine dinucleotide + H2O => L-Histidine + 2 Nicotinamide adenine dinucleotide - reduced + 4 H+ | cytosol | 1.1.1.23 | Cre02.g077350.t1.2 | -
HDC: histidine decarboxylase | L-Histidine + 2 H+ => Histamine + CO2 | cytosol | 4.1.1.22, 4.1.1.28 | Cre01.g038250.t1.2 | -
AO: amine oxidase | Histamine + O2 + H2O => Imidazole-4-acetaldehyde + Ammonium + Hydrogen peroxide + H+ | cytosol | 1.4.3.22, 1.4.3.6 | Cre13.g572750.t1.1 or Cre13.g572750.t2.1 or Cre13.g572750.t3.1 | -
ALDH_im4ac: aldehyde dehydrogenase (NAD+), Imidazole-4-acetate forming | Imidazole-4-acetaldehyde + Nicotinamide adenine dinucleotide + H2O => Imidazole-4-acetate + Nicotinamide adenine dinucleotide - reduced + 2 H+ | cytosol | - | Cre12.g500150.t1.1 | -
HISTL: histidine---tRNA ligase | ATP + L-Histidine + tRNA(His) => AMP + Diphosphate + L-Histidyl-tRNA(His) + H+ | cytosol | - | Cre02.g142352.t1.1 | -
HISTAH: Histidine-tRNA aminoacylhydrolase | L-Histidyl-tRNA(His) + H2O => L-Histidine + tRNA(His) | cytosol | - | Cre17.g747297.t1.1 or Cre02.g076600.t1.2 | -
HISD: histidase | L-Histidine => Urocanate + Ammonium | cytosol | - | - | -
URCN: urocanase | Urocanate + H2O => 4-Imidazolone-5-propanoate + H+ | cytosol | 4.2.1.49 | - | -
OGMG: 4-oxoglutaramate generation (non-enzymatic) | 4-Imidazolone-5-propanoate + 2 Nicotinamide adenine dinucleotide + 3 H2O + H+ => 4-oxoglutaramate + Formate + Ammonium + 2 Nicotinamide adenine dinucleotide - reduced | cytosol | - | - | -
HYNE: Hydrolysis (non-enzymatic) | 4-oxoglutaramate + H2O => 2-Oxoglutarate + Ammonium | cytosol | - | - | -
HPh: histidinol-phosphatase, chloroplast | L-Histidinol phosphate + H2O => L-Histidinol + Phosphate | chloroplast | 3.1.3.15 | - | -
HDHh: histidinol dehydrogenase, chloroplast | L-Histidinol + 2 Nicotinamide adenine dinucleotide + H2O => L-Histidine + 2 Nicotinamide adenine dinucleotide - reduced + 3 H+ | chloroplast | 1.1.1.23 | Cre02.g077350.t1.2 | -
PRADPh: phosphoribosyl-ATP diphosphatase, chloroplast | 1-(5-Phosphoribosyl)-ATP + H2O => 1-(5-Phosphoribosyl)-AMP + Diphosphate + 4 H+ | chloroplast | 3.6.1.31 | Cre13.g576650.t1.2 | -
PRACHh: phosphoribosyl-AMP cyclohydrolase, chloroplast | 1-(5-Phosphoribosyl)-AMP + H2O => 1-(5-Phosphoribosyl)-5-[(5-phosphoribosylamino)methylideneamino]imidazole-4-carboxamide | chloroplast | 3.5.4.19 | Cre13.g576650.t1.2 | -
PRICIh: 1-(5-phosphoribosyl)-5-[(5-phosphoribosylamino)methylideneamino]imidazole-4-carboxamide isomerase, chloroplast | 1-(5-Phosphoribosyl)-5-[(5-phosphoribosylamino)methylideneamino]imidazole-4-carboxamide => 5-[(5-phospho-1-deoxyribulos-1-ylamino)methylideneamino]-1-(5-phosphoribosyl)imidazole-4-carboxamide | chloroplast | 5.3.1.16 | Cre11.g481500.t1.2 or Cre12.g495300.t1.2 | -
IMGPSh: imizadole glycerol phosphate synthase, chloroplast | 5-[(5-phospho-1-deoxyribulos-1-ylamino)methylideneamino]-1-(5-phosphoribosyl)imidazole-4-carboxamide + L-Glutamine => D-erythro-1-(Imidazol-4-yl)glycerol 3-phosphate + 5-Amino-1-(5-Phospho-D-ribosyl)imidazole-4-carboxamide + L-Glutamate + H+ | chloroplast | 2.4.2.-, 4.1.3.-, 4.3.2. | Cre11.g481500.t1.2 | -
IGPDh: imidazoleglycerol-phosphate dehydratase, chloroplast | D-erythro-1-(Imidazol-4-yl)glycerol 3-phosphate => 3-(Imidazol-4-yl)-2-oxopropyl phosphate + H2O | chloroplast | 4.2.1.19 | Cre02.g103850.t1.2 | -

Genes: Cre16.g672385.t1.1, Cre09.g410650.t1.2, Cre09.g410650.t2.1, Cre09.g410650.t3.1, Cre12.g500150.t1.1, Cre13.g572750.t1.1, Cre13.g572750.t2.1, Cre13.g572750.t3.1, Cre01.g038250.t1.2, Cre02.g077350.t1.2, Cre02.g142352.t1.1, Cre02.g103850.t1.2, Cre11.g481500.t1.2, Cre13.g576650.t1.2, Cre12.g495300.t1.2, Cre17.g747297.t1.1, Cre02.g076600.t1.2